One subsystem of E_rectale_ATCC33656 (cumbof/muODE), a genome-scale metabolic model of an organism or community that the file does not name: 10 reactions and 3 genes.

- NAD + ACTN <-> H+ + NADH + DTYL in the cytosol. Acetoin:NAD+ oxidoreductase (EC 1.1.1.303), encoded by NC_012781_1_1227.
- NADP + ACTN <-> H+ + NADPH + DTYL in the cytosol. (R)-Acetoin:NAD+ oxidoreductase (EC 1.1.1.303), encoded by NC_012781_1_1227.
- NAD + (-)-acetoin <-> H+ + NADH + DTYL in the cytosol. (R)-Acetoin:NAD+ oxidoreductase (EC 1.1.1.303), encoded by NC_012781_1_1227.
- H+ + 2 Pyruvate -> CO2 + ALCTT in the cytosol. pyruvate:pyruvate acetaldehydetransferase (decarboxylating) (EC 2.2.1.6), encoded by NC_012781_1_1084 or NC_012781_1_1654.
- ALCTT + TPP <-> Pyruvate + 2-Hydroxyethyl-ThPP in the cytosol. 2-Acetolactate pyruvate-lyase (carboxylating) (EC 2.2.1.6), encoded by NC_012781_1_1084 or NC_012781_1_1654.
- H+ + Pyruvate + TPP -> CO2 + 2-Hydroxyethyl-ThPP in the cytosol. pyruvate:thiamin diphosphate acetaldehydetransferase (decarboxylating) (EC 2.2.1.6), encoded by NC_012781_1_1084 or NC_012781_1_1654.
- 2-Hydroxyethyl-ThPP + 2-Oxobutyrate <-> TPP + 2-Aceto-2-hydroxybutanoate in the cytosol. (S)-2-Aceto-2-hydroxybutanoate pyruvate-lyase (carboxylating) (EC 2.2.1.6), encoded by NC_012781_1_1084 or NC_012781_1_1654.
- TPP + (2S)-2-hydroxy-2-methyl-3-oxobutanoate <-> Pyruvate + 2-Hydroxyethyl-ThPP in the cytosol. (S)-2-Acetolactate pyruvate-lyase (carboxylating) (EC 2.2.1.6), encoded by NC_012781_1_1084 or NC_012781_1_1654.
- H+ + Pyruvate + 2-Oxobutyrate -> CO2 + 2-Aceto-2-hydroxybutanoate in the cytosol. pyruvate:2-oxobutanoate acetaldehydetransferase (decarboxylating) (EC 2.2.1.6), encoded by NC_012781_1_1084 or NC_012781_1_1654.
- H+ + 2 Pyruvate -> CO2 + (2S)-2-hydroxy-2-methyl-3-oxobutanoate in the cytosol. pyruvate:pyruvate acetaldehydetransferase (decarboxylating) (EC 2.2.1.6), encoded by NC_012781_1_1084 or NC_012781_1_1654.

Subsystem: pyruvate fermentation to (R)-acetoin I